One subsystem of EromaleaeSJ2008 (maureencarey/paradigm), a genome-scale metabolic model of an organism or community that the file does not name: 4 reactions and 5 genes.
The model file names no subsystems; reactions are grouped by the subsystem or pathway that their identifiers have in BiGG, VMH, KEGG or MetaCyc, so a group may be only a fragment of its pathway.

reaction | equation | compartment | EC | gene rule | PMID
Alanyl aminopeptidase (cys-gly) | Cys Gly + H2O => L-Cysteine + Glycine | cytosol | 3.4.13.18, 3.4.11.23, 3.4.13.-, 3.4.11.1, 3.4.11.2 | EROM_011300-t26_1-p1 or EROM_101670-t26_1-p1 | -
Sulfate adenyltransferase | ATP + GTP + H2O + Sulfate => Adenosine 5'-phosphosulfate + GDP + Phosphate + Diphosphate | cytosol | 2.7.7.4 | EROM_041080-t26_1-p1 or EROM_090050-t26_1-p1 | -
Adenylyl-sulfate kinase | Adenosine 5'-phosphosulfate + ATP => ADP + H+ + 3'-Phosphoadenylyl sulfate | cytosol | 2.7.1.25 | EROM_041080-t26_1-p1 | -
Phosphoadenylyl-sulfate reductase (glutaredoxin) | Glutaredoxin (reduced) + 3'-Phosphoadenylyl sulfate => Glutaredoxin (oxidized) + 2 H+ + Adenosine 3',5'-bisphosphate + Sulfite | cytosol | 1.8.4.8 | EROM_051450-t26_1-p1 | -

Subsystem: Cysteine Metabolism